One subsystem of iCAC490 (Fxe/biomodels), a genome-scale metabolic model of Clostridium acetobutylicum ATCC 824: 6 reactions and 3 genes.

1. chitobiose N-acetylglucosaminohydrolase, EC 3.2.1.52
   H2O + Chitobiose <-> 2 N-Acetyl-D-Glucosamine  (cytoplasm)
   Genes: CAC0182

2. Protein-N(pai)-phosphohistidine:sugar N(pai)-phosphotransferase, EC 2.7.1.69
   N-Acetyl-D-Glucosamine + Protein N(pi)-phospho-L-histidine <-> N-Acetyl-D-glucosamine 6-phosphate + Protein histidine  (cytoplasm)
   Genes: Unassigned

3. N-acetylmuramic acid 6-phosphate etherase, EC 4.2.-.-
   H2O + N-Acetylmuramic acid 6-phosphate|N-Acetylmuramic acid 6-phosphate|MurNAc 6-phosphate <-> 0.03 H+ + (R)-Lactate + N-Acetyl-D-glucosamine 6-phosphate  (cytoplasm)
   Genes: CAC0175

4. Protein-N(pai)-phosphohistidine:sugar N(pai)-phosphotransferase, EC 2.7.1.69
   N-Acetylmuramate + Protein N(pi)-phospho-L-histidine <-> Protein histidine + N-Acetylmuramic acid 6-phosphate|N-Acetylmuramic acid 6-phosphate|MurNAc 6-phosphate  (cytoplasm)
   Genes: Unassigned

5. UDP-N-acetyl-D-glucosamine 2-epimerase, EC 5.1.3.14
   H2O + UDP-N-acetyl-D-glucosamine <-> UDP + 0.28 H+ + N-Acetyl-D-mannosamine  (cytoplasm)
   Genes: Unassigned

6. UDP-N-acetyl-D-glucosamine 2-epimerase, EC 5.1.3.14
   UDP-N-acetyl-D-glucosamine <-> UDP-N-acetyl-D-mannosamine  (cytoplasm)
   Genes: Unassigned

Subsystem: amino sugar and nucleotide sugar metabolism